Exchange/demand reaction in Prevotella timonensis CRIS 5C B1
Subsystem of AGORA2 Prevotella timonensis CRIS 5C B1, a genome-scale metabolic model of Prevotella timonensis CRIS 5C B1, version 2.01. It holds 105 reactions and 102 genes.
Reactions are grouped by the subsystem they have in other AGORA2 strains.

1. Demand for ATP, Cytosolic
   ATP + H2O → ADP + H+ + phosphate  (cytoplasm)

2. DNA replication
   → DNA replication  (cytoplasm)
   Genes: g.2933.peg.150 and g.2933.peg.305 and g.2933.peg.111 and g.2933.peg.1526 and g.2933.peg.182 and g.2933.peg.195 and g.2933.peg.208 and g.2933.peg.1187 and (g.2933.peg.1790 or g.2933.peg.1220 or g.2933.peg.1363 or g.2933.peg.1805 or g.2933.peg.2308) and g.2933.peg.2059 and g.2933.peg.1180 and g.2933.peg.1711 and g.2933.peg.2315 and (g.2933.peg.2115 or g.2933.peg.1219) and g.2933.peg.1741 and g.2933.peg.2203

3. Protein biosynthesis
   → Protein biosynthesis  (cytoplasm)
   Genes: g.2933.peg.36 and g.2933.peg.928 and g.2933.peg.1555 and g.2933.peg.440 and g.2933.peg.542 and g.2933.peg.213 and g.2933.peg.1298 and g.2933.peg.2050 and g.2933.peg.378 and g.2933.peg.1179 and g.2933.peg.562 and g.2933.peg.1460 and g.2933.peg.578 and g.2933.peg.217 and g.2933.peg.403 and g.2933.peg.715 and g.2933.peg.549 and g.2933.peg.816 and g.2933.peg.459 and g.2933.peg.63 and g.2933.peg.253 and g.2933.peg.2250 and g.2933.peg.960 and g.2933.peg.620 and g.2933.peg.766 and g.2933.peg.135 and g.2933.peg.268 and g.2933.peg.624 and g.2933.peg.74 and g.2933.peg.271 and g.2933.peg.617 and g.2933.peg.694 and g.2933.peg.1649 and g.2933.peg.1047 and g.2933.peg.1428 and g.2933.peg.859 and g.2933.peg.324 and g.2933.peg.28 and g.2933.peg.1396 and g.2933.peg.2280 and g.2933.peg.2326 and g.2933.peg.59 and g.2933.peg.566 and g.2933.peg.190 and g.2933.peg.488 and g.2933.peg.1640 and g.2933.peg.913 and g.2933.peg.1284 and g.2933.peg.787 and g.2933.peg.522 and g.2933.peg.691 and g.2933.peg.1423 and g.2933.peg.535 and g.2933.peg.1995 and g.2933.peg.1241 and g.2933.peg.1116 and g.2933.peg.1748 and g.2933.peg.203 and g.2933.peg.1097 and g.2933.peg.351 and g.2933.peg.767 and g.2933.peg.408 and g.2933.peg.6 and g.2933.peg.219 and g.2933.peg.121 and g.2933.peg.737 and g.2933.peg.1866 and g.2933.peg.274 and g.2933.peg.989 and g.2933.peg.772 and g.2933.peg.819

4. RNA transcription
   → RNA transcription  (cytoplasm)
   Genes: g.2933.peg.489 and g.2933.peg.1701 and (g.2933.peg.2209 or g.2933.peg.1786) and g.2933.peg.1321 and g.2933.peg.952 and g.2933.peg.86 and g.2933.peg.1073 and g.2933.peg.1916 and g.2933.peg.779

Boundary reactions, cytoplasm, leaves the system: 5-deoxyribose; 5-Methylthio-D-ribose; cardiolipin (tetratetradecanoyl, n-C14:0); L-homocysteine; KDO(2)-lipid IV(A) with laurate; teichuronic acid (GlcA + GalNac, 45 repeating unit).

Boundary reactions, cytoplasm, both ways: 4,5-dihydroxy-2,3-pentanedione; Produced biomass.

Boundary reactions, extracellular, both ways: meso-2,6-Diaminoheptanedioate; 2-Demethylmenaquinone 8; 4-Aminobenzoate; 7-Aminoclonazepam; Acetate; Adenosine; Adenosylcobalamin; L-alanine; 7-Amino Nitrozepam; L-arginine; Brivudine; (E)-5-(2-Bromovinyl)Uracil; calcium(2+); Cadmium; L-cysteinylglycine; Chloramphenicol; Chloride; Carbon dioxide; Co2+; chromate; cytosine; Cu2+; Cytidine; Clonazepam; 2-deoxyadenosine; Deoxycytidine; Gemcitabine; 2,2-Difluorodeoxyuridine; Deoxyguanosine; Deoxyinosine; Deoxyuridine; Fe2+; Fe3+; D-Fructose; Fumarate; D-Galactose; glycolaldehyde; D-glucose; Glycerol; Guanosine; Oxidized glutathione; Guanine; proton; Water; Hg2+; L-histidine; Hypoxanthine; L-isoleucine; Inosine; potassium; Lactulose; Lactose; L-leucine; Maltose; L-methionine; magnesium; Mn2+; Menaquinone 8; Sodium; Nicotinate; Nitrosochloramphenicol; Ammonium; Nitrazepam, Benzalin, Neozepam; O2; octadecanoate (n-C18:0); Ornithine; Lead; L-phenylalanine; Protoheme; hydrogenphosphate; (R)-Pantothenate; Diphosphate; L-proline; Ubiquinone-8; R406; R788 (Fostamatinib); Siroheme; sulfate; Spermidine; Sorivudine; Succinate; Thiamin; L-threonine; Thymidine; L-tryptophan; tetradecanoate (n-C14:0); L-tyrosine; uracil; Urea; Uridine; L-valine; Xanthine; Zinc.

Genes: g.2933.peg.150, g.2933.peg.305, g.2933.peg.111, g.2933.peg.1526, g.2933.peg.182, g.2933.peg.195, g.2933.peg.208, g.2933.peg.1187, g.2933.peg.1790, g.2933.peg.1220, g.2933.peg.1363, g.2933.peg.1805, g.2933.peg.2308, g.2933.peg.2059, g.2933.peg.1180, g.2933.peg.1711, g.2933.peg.2315, g.2933.peg.2115, g.2933.peg.1219, g.2933.peg.1741, g.2933.peg.2203, g.2933.peg.36, g.2933.peg.928, g.2933.peg.1555, g.2933.peg.440, g.2933.peg.542, g.2933.peg.213, g.2933.peg.1298, g.2933.peg.2050, g.2933.peg.378, g.2933.peg.1179, g.2933.peg.562, g.2933.peg.1460, g.2933.peg.578, g.2933.peg.217, g.2933.peg.403, g.2933.peg.715, g.2933.peg.549, g.2933.peg.816, g.2933.peg.459, g.2933.peg.63, g.2933.peg.253, g.2933.peg.2250, g.2933.peg.960, g.2933.peg.620, g.2933.peg.766, g.2933.peg.135, g.2933.peg.268, g.2933.peg.624, g.2933.peg.74, g.2933.peg.271, g.2933.peg.617, g.2933.peg.694, g.2933.peg.1649, g.2933.peg.1047, g.2933.peg.1428, g.2933.peg.859, g.2933.peg.324, g.2933.peg.28, g.2933.peg.1396, g.2933.peg.2280, g.2933.peg.2326, g.2933.peg.59, g.2933.peg.566, g.2933.peg.190, g.2933.peg.488, g.2933.peg.1640, g.2933.peg.913, g.2933.peg.1284, g.2933.peg.787, g.2933.peg.522, g.2933.peg.691, g.2933.peg.1423, g.2933.peg.535, g.2933.peg.1995, g.2933.peg.1241, g.2933.peg.1116, g.2933.peg.1748, g.2933.peg.203, g.2933.peg.1097, g.2933.peg.351, g.2933.peg.767, g.2933.peg.408, g.2933.peg.6, g.2933.peg.219, g.2933.peg.121, g.2933.peg.737, g.2933.peg.1866, g.2933.peg.274, g.2933.peg.989, g.2933.peg.772, g.2933.peg.819, g.2933.peg.489, g.2933.peg.1701, g.2933.peg.2209, g.2933.peg.1786, g.2933.peg.1321, g.2933.peg.952, g.2933.peg.86, g.2933.peg.1073, g.2933.peg.1916, g.2933.peg.779